One subsystem of Escherichia coli str. K-12 substr. MG1655 (macsbio/efmviz), a genome-scale metabolic model of Escherichia coli: 24 reactions and 32 genes.

1. Aconitate isomerase (spontaneous), EC 5.3.3.7
   Trans-Aconitate ⇌ Cis-Aconitate  (cytosol)
   Genes: none (spontaneous)

2. Trans-aconitate methyltransferase, EC 2.1.1.144
   Trans-Aconitate + S-Adenosyl-L-methionine → E-3-carboxy-2-pentenedioate 6-methyl ester + S-Adenosyl-L-homocysteine  (cytosol)
   Genes: tam

3. Apolipoprotein N-acyltransferase (phosphatidylethanolamine, periplasm)
   Applipoprotein + Phosphatidylethanolamine (dihexadecanoyl, n-C16:0) → 2-Acyl-sn-glycero-3-phosphoethanolamine (n-C16:0) + Lipoprotein  (periplasm)
   Genes: lpp and lnt

4. Apolipoprotein N-acyltransferase (phosphatidylglycerol, periplasm)
   Applipoprotein + Phosphatidylglycerol (dihexadecanoyl, n-C16:0) → 2-Acyl-sn-glycero-3-phosphoglycerol (n-C16:0) + Lipoprotein  (periplasm)
   Genes: lpp and lnt

5. Betaine-aldehyde dehydrogenase, EC 1.2.1.8
   Betaine aldehyde + H2O + Nicotinamide adenine dinucleotide → Glycine betaine + 2 H+ + Nicotinamide adenine dinucleotide - reduced  (cytosol)
   Genes: betB

6. Betaine-aldehyde dehydrogenase, EC 1.2.1.8
   Betaine aldehyde + H2O + Nicotinamide adenine dinucleotide phosphate → Glycine betaine + 2 H+ + Nicotinamide adenine dinucleotide phosphate - reduced  (cytosol)
   Genes: betB

7. Catalase, EC 1.11.1.21, 1.11.1.6
   2 Hydrogen peroxide → 2 H2O + O2  (cytosol)
   Genes: katE or katG Closed in the default model.

8. Carbamate kinase, EC 2.7.2.2
   ATP + CO2 + Ammonium ⇌ ADP + Carbamoyl phosphate + 2 H+  (cytosol)
   Genes: yqeA or yahI or ybcF

9. Cyanide sulfurtransferase, EC 2.8.1.1
   Hydrogen cyanide + Thiosulfate → H+ + Sulfite + Thiocyanate  (cytosol)
   Genes: glpE

10. DsbA protein reoxidation reaction (aerobic)
   Periplasmic protein disulfide isomerase I (reduced) [periplasm] + Ubiquinone-8 [cytosol] → Periplasmic protein disulfide isomerase I (oxidized) [periplasm] + Ubiquinol-8 [cytosol]
   Genes: dsbA and dsbB

11. DsbA protein reoxidation reaction (anaerobic)
   Periplasmic protein disulfide isomerase I (reduced) [periplasm] + Menaquinone 8 [cytosol] → Periplasmic protein disulfide isomerase I (oxidized) [periplasm] + Menaquinol 8 [cytosol]
   Genes: dsbA and dsbB

12. DsbC:glutathione thiotransferase
   Protein disulfide isomerase II (oxidized) + 2 Reduced glutathione → Protein disulfide isomerase II (reduced) + Oxidized glutathione  (periplasm)
   Genes: dsbC

13. DsbD reductase
   Fused thiol:disulfide interchange protein (oxidized) + Reduced thioredoxin → Fused thiol:disulfide interchange protein (reduced) + Oxidized thioredoxin  (cytosol)
   Genes: (dsbD and trxA) or (trxC and dsbD)

14. DsbG:glutathione thiotransferase
   Periplasmic disulfide isomerase/thiol-disulphide oxidase (oxidized) + 2 Reduced glutathione → Periplasmic disulfide isomerase/thiol-disulphide oxidase (reduced) + Oxidized glutathione  (periplasm)
   Genes: dsbG

15. Flavodoxin reductase (NADPH), EC 1.19.1.1
   Flavodoxin (oxidized) - obsolete + H+ + Nicotinamide adenine dinucleotide phosphate - reduced → Flavodoxin (reduced) - obsolete + Nicotinamide adenine dinucleotide phosphate  (cytosol)
   Genes: (fldB and fpr) or (fldA and fpr)

16. Glutaredoxin reductase, EC 1.8.4.2
   Glutaredoxin (oxidized) + 2 Reduced glutathione → Glutaredoxin (reduced) + Oxidized glutathione  (cytosol)
   Genes: grxA or grxC or grxB or grxD

17. HCO3 equilibration reaction, EC 4.2.1.1
   CO2 + H2O ⇌ H+ + Bicarbonate  (cytosol)
   Genes: cynT or can

18. Oxamate transcarbamoylase, EC 2.1.3.5
   Oxalureate + Phosphate → Carbamoyl phosphate + Oxamate  (cytosol)

19. Phosphonate hydrogenase (periplasm)
   H2O + Phosphonate → Hydrogen + Phosphate  (periplasm)
   Genes: phoA

20. Selenophosphate synthase, EC 2.7.9.3
   ATP + H2O + Selenide → AMP + Phosphate + Selenophosphate  (cytosol)
   Genes: selD

21. Superoxide dismutase, EC 1.15.1.1
   2 H+ + 2 Superoxide anion → Hydrogen peroxide + O2  (cytosol)
   Genes: sodB or sodA Closed in the default model.

22. Superoxide dismutase, EC 1.15.1.1
   2 H+ + 2 Superoxide anion → Hydrogen peroxide + O2  (periplasm)
   Genes: sodC Closed in the default model.

23. Hydrogen peroxide reductase (thioredoxin), EC 1.11.1.16
   Hydrogen peroxide + Reduced thioredoxin → 2 H2O + Oxidized thioredoxin  (cytosol)
   Genes: (bcp and trxA) or (trxC and bcp)

24. Uricase, EC 1.7.3.3
   2 H2O + O2 + Urate → Allantoin + CO2 + Hydrogen peroxide  (cytosol)

Subsystem: Unassigned